L-leucine biosynthesis in an organism or community that the file does not name
Subsystem of SRR22360819_bin.20 (ParkinsonLab/Chicken_microbiome), a genome-scale metabolic model of an organism or community that the file does not name. It holds 7 reactions and 4 genes.

reaction | equation | compartment | EC | gene rule | PMID
(2R,3S)-3-methylmalate:NAD+ oxidoreductase | NAD + D-erythro-3-Methylmalate => CO2 + 2-Oxobutyrate + NADH | cytosol | 1.1.1.85 | k141_88443_5381_4317 | -
L-Leucine:2-oxoglutarate aminotransferase | 2-Oxoglutarate + L-Leucine <=> L-Glutamate + 4MOP | cytosol | 2.6.1.42 | k141_123781_1083_2066 or k141_26570_2346_1345 | -
L-Valine:2-oxoglutarate aminotransferase | 2-Oxoglutarate + L-Valine <=> L-Glutamate + 3-Methyl-2-oxobutanoate | cytosol | 2.6.1.42 | k141_123781_1083_2066 or k141_26570_2346_1345 | -
L-Isoleucine:2-oxoglutarate aminotransferase | 2-Oxoglutarate + L-Isoleucine <=> L-Glutamate + 3MOP | cytosol | 2.6.1.42 | k141_123781_1083_2066 or k141_26570_2346_1345 | -
acetyl-CoA:3-methyl-2-oxobutanoate C-acetyltransferase (thioester-hydrolysing, carboxymethyl-forming) | H2O + Acetyl-CoA + 3-Methyl-2-oxobutanoate => H+ + CoA + 2-Isopropylmalate | cytosol | 2.3.3.13, 4.1.3.12 | k141_47157_1364_9 | -
3-Isopropylmalate:NAD+ oxidoreductase | NAD + 3-Isopropylmalate <=> H+ + NADH + 2-isopropyl-3-oxosuccinate | cytosol | 1.1.1.85 | k141_88443_5381_4317 | -
3-isopropylmalate dehydrogenase | NAD + 3-Isopropylmalate => CO2 + NADH + 4MOP | cytosol | 1.1.1.85 | k141_88443_5381_4317 | -

Genes: k141_88443_5381_4317, k141_123781_1083_2066, k141_26570_2346_1345, k141_47157_1364_9